Starch and sucrose metabolism in Thermotoga maritima MSB8
Subsystem of KBase model GCF_000008545.1, a genome-scale metabolic model of Thermotoga maritima MSB8. It holds 5 reactions and 6 genes.
The model file names no subsystems; reactions are grouped by the subsystem or pathway that their identifiers have in BiGG, VMH, KEGG or MetaCyc, so a group may be only a fragment of its pathway.

1. maltose glucohydrolase, EC 3.2.1.20
   H2O + Maltose → 2 D-Glucose  (cytosol)
   Genes: TM1834 and TM1844

2. Maltose alpha-D-glucosylmutase, EC 5.4.99.16
   Maltose ⇌ TRHL  (cytosol)
   Genes: TM1840

3. ATP:alpha-D-glucose-1-phosphate adenylyltransferase, EC 2.7.7.27
   ATP + Glucose-1-phosphate ⇌ PPi + ADPglucose  (cytosol)
   Genes: TM0239 and TM0240

4. cellobiose glucohydrolase, EC 3.2.1.21
   H2O + CELB → 2 beta-D-Glucose  (cytosol)
   Genes: TM0025

5. cellobiose glucohydrolase, EC 3.2.1.21, 3.2.1.74
   H2O + CELB → 2 D-Glucose  (cytosol)
   Genes: TM0025

Genes: TM1834, TM1844, TM1840, TM0239, TM0240, TM0025